JX_bin_8_pep (JianfengLiu1/Biohydrogen_GEMs_iMeta): Glycolysis / Gluconeogenesis
Organism: an organism or community that the file does not name
15 reactions and 19 genes.
The model file names no subsystems; reactions are grouped by the subsystem or pathway that their identifiers have in BiGG, VMH, KEGG or MetaCyc, so a group may be only a fragment of its pathway.

1. Enolase, EC 4.2.1.11
   D-Glycerate 2-phosphate <=> H2O + Phosphoenolpyruvate  (cytosol)
   Genes: JX_bin_8_GM000848
   Rhea 10164, 10165; KEGG R00658; MetaNetX MNXR97932

2. Pyruvate kinase, EC 2.7.1.40
   ADP + H+ + Phosphoenolpyruvate => ATP + Pyruvate  (cytosol)
   Genes: JX_bin_8_GM001041 or JX_bin_8_GM001696
   Rhea 18157, 18158; KEGG R00200; MetaNetX MNXR103371

3. Pyruvate dehydrogenase, EC 1.2.1.51, 1.2.4.1, 1.8.1.4, 2.3.1.12
   CoA + NAD+ + Pyruvate => Acetyl-CoA + CO2 + NADH  (cytosol)
   Genes: JX_bin_8_GM000672
   Rhea 28042, 28043; KEGG R00209; MetaNetX MNXR102425

4. Pyruvate-ferredoxin oxidoreductase, EC 1.2.7.1, 1.2.7.11
   CoA + 2 Oxidized ferredoxin + Pyruvate => Acetyl-CoA + CO2 + 2 Reduced ferredoxin + H+  (cytosol)
   Genes: JX_bin_8_GM000910
   KEGG R01196; MetaNetX MNXR103066

5. Phosphoenolpyruvate synthase, EC 2.7.9.2
   ATP + H2O + Pyruvate => AMP + 2 H+ + Phosphoenolpyruvate + Phosphate  (cytosol)
   Genes: JX_bin_8_GM001006 or JX_bin_8_GM001404
   Rhea 11364, 11365; KEGG R00199; MetaNetX MNXR103140

6. Fructose-bisphosphate aldolase, EC 4.1.2.13
   D-Fructose 1,6-bisphosphate <=> Dihydroxyacetone phosphate + Glyceraldehyde 3-phosphate  (cytosol)
   Genes: JX_bin_8_GM000553 or JX_bin_8_GM000798
   Rhea 14729, 14730; KEGG R01068; MetaNetX MNXR99459

7. Triose-phosphate isomerase, EC 5.3.1.1
   Dihydroxyacetone phosphate <=> Glyceraldehyde 3-phosphate  (cytosol)
   Genes: JX_bin_8_GM000617
   Rhea 18585, 18586; KEGG R01015; MetaNetX MNXR104918

8. Glyceraldehyde-3-phosphate dehydrogenase, EC 1.2.1.12, 1.2.1.59
   Glyceraldehyde 3-phosphate + NAD+ + Phosphate <=> 3-Phospho-D-glyceroyl phosphate + H+ + NADH  (cytosol)
   Genes: JX_bin_8_GM000856
   Rhea 10300, 10301; KEGG R01061; MetaNetX MNXR100040

9. Glyceraldehyde-3-phosphate dehydrogenase (NAD(P)+) (phosphorylating), EC 1.2.1.13, 1.2.1.59
   3-Phospho-D-glyceroyl phosphate + H+ + NADPH => Glyceraldehyde 3-phosphate + NADP+ + Phosphate  (cytosol)
   Genes: JX_bin_8_GM000856
   Rhea 10296, 10297; KEGG R01063; MetaNetX MNXR100041

10. Phosphoglycerate kinase, EC 2.7.2.3
   3-Phospho-D-glycerate + ATP <=> 3-Phospho-D-glyceroyl phosphate + ADP  (cytosol)
   Genes: JX_bin_8_GM000617 or JX_bin_8_GM001395
   Rhea 14801, 14802; KEGG R01512; MetaNetX MNXR102538

11. Fructose-bisphosphatase, EC 3.1.3.11
   D-Fructose 1,6-bisphosphate + H2O => D-Fructose 6-phosphate + Phosphate  (cytosol)
   Genes: JX_bin_8_GM000891
   Rhea 11064, 11065; MetaNetX MNXR99465

12. Glucose-6-phosphate isomerase, EC 5.3.1.9
   D-Glucose 6-phosphate <=> D-Fructose 6-phosphate  (cytosol)
   Genes: JX_bin_8_GM001028
   MetaNetX MNXR102535

13. Glycine-cleavage complex, EC 1.8.1.4
   Dihydrolipolprotein H2S2X + NAD+ => H+ + Lipoylprotein S2X + NADH  (cytosol)
   Genes: JX_bin_8_GM000672 or (JX_bin_8_GM000110 and JX_bin_8_GM001632) or (JX_bin_8_GM000110 and JX_bin_8_GM001632 and JX_bin_8_GM001634)
   KEGG R03815; MetaNetX MNXR100069

14. Hexokinase (D-glucose:ATP), EC 2.7.1.1, 2.7.1.2
   ATP + D-Glucose => ADP + D-Glucose 6-phosphate + H+  (cytosol)
   Genes: JX_bin_8_GM001330
   Rhea 17825, 17826; KEGG R00299; MetaNetX MNXR100612

15. Phosphoglycerate mutase, EC 5.4.2.1, 5.4.2.11, 5.4.2.12
   D-Glycerate 2-phosphate <=> 3-Phospho-D-glycerate  (cytosol)
   Genes: JX_bin_8_GM000606
   Rhea 15901, 15902; KEGG R01518; MetaNetX MNXR102547